698950.3 (emmamglass/bacterialvaginosis_interactions): Sphingolipid metabolism
Organism: Gardnerella vaginalis 284V
5 reactions and 8 genes.
The model file names no subsystems; reactions are grouped by the subsystem or pathway that their identifiers have in BiGG, VMH, KEGG or MetaCyc, so a group may be only a fragment of its pathway.
Gene identifiers with a prefix, such as vir:X953_15095, appear to be sequence matches in KEGG and can belong to other species.

reaction | equation | compartment | EC | gene rule | PMID
rxn06798_c: Sulfatide sulfohydrolase | Sulfatide + H2O <-> Sulfate + H+ + Cerebroside | cytosol | 3.1.6.1, 3.1.6.8 | vir:X953_15095 | -
rxn15443_c: Acylneuraminyl hydrolase | Cerebroside + 5-acetamido-3,5-dideoxy-D-glycero-beta-D-galacto-non-2-ulopyranosonate <-> GM4 + H2O | cytosol | 3.2.1.18 | erm:EYR00_12930 or bbi:BBIF_1734 or gvh:HMPREF9231_0063 | -
rxn33707_c: Digalactosylceramide galactohydrolase | Digalactosylceramide + H2O <-> beta D-Galactose + Cerebroside | cytosol | 3.2.1.22 | bcor:BCOR_0138 | -
rxn15402_c: R06099 | LacCer + H2O <-> alpha-D-Galactose + Glucocerebroside | cytosol | 3.2.1.23 | alus:STSP2_02529 or gvg:HMPREF0421_20100 or bbp:BBPR_0482 | -
rxn27106_c: 3-oxosphinganine synthetase | L-Serine + H+ + Palmitoyl-CoA <-> CoA + CO2 + 3-Dehydrosphinganine | cytosol | 2.3.1.50 | - | -

Genes: erm:EYR00_12930, bbi:BBIF_1734, gvh:HMPREF9231_0063, vir:X953_15095, alus:STSP2_02529, gvg:HMPREF0421_20100, bbp:BBPR_0482, bcor:BCOR_0138